Valine, leucine and isoleucine degradation in an organism or community that the file does not name
Subsystem of SRR9222152.asm1 (Gibbons-Lab/2021_microbiome_course_data), a genome-scale metabolic model of an organism or community that the file does not name. It holds 8 reactions and 11 genes.
The model file names no subsystems; reactions are grouped by the subsystem or pathway that their identifiers have in BiGG, VMH, KEGG or MetaCyc, so a group may be only a fragment of its pathway.

reaction | equation | compartment | EC | gene rule | PMID
ECOAH9ir: 2 Methylprop 2 enoyl CoA  2 Methylbut 2 enoyl CoA | Trans-2-Methylbut-2-enoyl-CoA + H2O => (S)-3-Hydroxy-2-methylbutyryl-CoA | cytosol | 4.2.1.17 | k141_2112_19 | -
HACD9: 3 hydroxyacyl CoA dehydrogenase  2 Methylacetoacetyl CoA | (S)-3-Hydroxy-2-methylbutyryl-CoA + NAD+ <=> 2-Methyl-3-acetoacetyl-CoA + H+ + NADH | cytosol | 1.1.1.178, 1.1.1.35 | k141_1205_1 or k141_2101_113 | -
MACCOAT: 2-Methylacetyl-CoA thiolase | 2-Methyl-3-acetoacetyl-CoA + CoA => Acetyl-CoA + Propanoyl-CoA | cytosol | 2.3.1.16, 2.3.1.9 | - | -
MCCC: Methylcrotonoyl-CoA carboxylase | 3-Methylbut-2-enoyl-CoA + ATP + Bicarbonate => 3-Methylglutaconyl-CoA + ADP + H+ + Phosphate | cytosol | 6.4.1.4 | k141_1199_113 or (k141_1804_29 and k141_1804_30) | -
MGCH: Methylglutaconyl-CoA hydratase | 3-Methylglutaconyl-CoA + H2O <=> Hydroxymethylglutaryl CoA | cytosol | 4.2.1.18 | - | -
OIVD1r: 2-oxoisovalerate dehydrogenase (acylating; 4-methyl-2-oxopentaoate) | 4-Methyl-2-oxopentanoate + CoA + NAD+ <=> CO2 + Isovaleryl-CoA + NADH | cytosol | 1.2.1.25 | (k141_1466_9 and k141_1804_3) or (k141_165_7 and k141_1804_3) or (k141_165_7 and k141_1804_4) or (k141_1804_3 and k141_1804_4) or (k141_1804_3 and k141_1804_4 and k141_1866_1) | -
OIVD2: 2-oxoisovalerate dehydrogenase (acylating; 3-methyl-2-oxobutanoate) | 3-Methyl-2-oxobutanoate + CoA + NAD+ => CO2 + Isobutyryl-CoA + NADH | cytosol | 1.2.1.25 | (k141_1466_9 and k141_1804_3) or (k141_165_7 and k141_1804_3) or (k141_165_7 and k141_1804_4) or (k141_1804_3 and k141_1804_4) or (k141_1804_3 and k141_1804_4 and k141_1866_1) | -
OIVD3: 2-oxoisovalerate dehydrogenase (acylating; 3-methyl-2-oxopentanoate) | (S)-3-Methyl-2-oxopentanoate + CoA + NAD+ => 2-Methylbutanoyl-CoA + CO2 + NADH | cytosol | 1.2.1.25 | (k141_1466_9 and k141_1804_3) or (k141_165_7 and k141_1804_3) or (k141_165_7 and k141_1804_4) or (k141_1804_3 and k141_1804_4) or (k141_1804_3 and k141_1804_4 and k141_1866_1) | -

Genes: k141_2112_19, k141_1205_1, k141_2101_113, k141_1199_113, k141_1804_29, k141_1804_30, k141_1466_9, k141_1804_3, k141_165_7, k141_1804_4, k141_1866_1